One subsystem of Path2Models BMID000000141717, a genome-scale metabolic model of Flavobacterium branchiophilum (strain FL-15): 25 reactions and 32 genes.
The model assigns no subsystems; reactions are grouped by the KEGG pathway of their KEGG reaction, so a group may be only a fragment of its pathway. Arrows are two-way because the pipeline did not curate directions.

reaction | equation | compartment | EC | gene rule | PMID
oxalosuccinate carboxy-lyase (2-oxoglutarate-forming) | H(+) + oxalatosuccinate(3-) <=> CO(2) + 2-oxoglutarate | intracellular | 1.1.1.41, 1.1.1.42, 4.1.1.- | FBFL15_2973 or MetaCyc_GHGD_2973_MONOMER | -
R00621 | 2 H(+) + 2-oxoglutarate + Thiamine diphosphate <=> CO(2) + 3-Carboxy-1-hydroxypropyl-ThPP | intracellular | 1.2.4.2 | FBFL15_0303 or FBFL15_0304 or FBFL15_1151 or FBFL15_1268 or FBFL15_1573 | -
R03316 | [Dihydrolipoyllysine-residue succinyltransferase] S-succinyldihydrolipoyllysine + Thiamine diphosphate <=> 3-Carboxy-1-hydroxypropyl-ThPP + Enzyme N6-(lipoyl)lysine | intracellular | 1.2.4.2 | FBFL15_0303 or FBFL15_0304 or FBFL15_1151 or FBFL15_1268 or FBFL15_1573 | -
R03270 | H(+) + [Dihydrolipoyllysine-residue acetyltransferase] S-acetyldihydrolipoyllysine + Thiamine diphosphate <=> 2-Hydroxyethyl-ThPP + Enzyme N6-(lipoyl)lysine | intracellular | 1.2.4.1 | FBFL15_0585 or FBFL15_2399 or FBFL15_1151 or FBFL15_1573 or FBFL15_2398 | -
pyruvate:thiamin diphosphate acetaldehydetransferase (decarboxylating) | H(+) + H(+) + pyruvate + Thiamine diphosphate <=> CO(2) + 2-Hydroxyethyl-ThPP | intracellular | 1.2.4.1, 2.2.1.6, 4.1.1.1 | FBFL15_0585 or FBFL15_2399 or FBFL15_0831 or FBFL15_0832 or FBFL15_1151 or FBFL15_1573 or FBFL15_2398 or MetaCyc_GHGD_585_MONOMER or MetaCyc_GHGD_2399_MONOMER | -
ATP:oxaloacetate carboxy-lyase (transphosphorylating;phosphoenolpyruvate-forming) | CO(2) + ADP + phosphoenolpyruvate <=> ATP + oxaloacetate | intracellular | 4.1.1.49 | FBFL15_1488 or FBFL15_1657 or MetaCyc_GHGD_1488_MONOMER | -
acetyl-CoA:oxaloacetate C-acetyltransferase (thioester-hydrolysing) | H2O + acetyl-CoA(4-) + oxaloacetate <=> H(+) + CoA + citrate | intracellular | 2.3.3.1, 2.3.3.3, 4.1.3.7 | FBFL15_2541 or MetaCyc_GHGD_2541_MONOMER | -
citrate hydro-lyase (cis-aconitate-forming) | H2O + cis-aconitate(3-) <=> citrate | intracellular | 4.2.1.3, 4.2.1.4 | FBFL15_2157 or MetaCyc_GHGD_2157_MONOMER | -
acetyl-CoA:oxaloacetate C-acetyltransferase [(pro-S)-carboxymethyl-forming, ADP-phosphorylating] | CoA + citrate + ATP <=> acetyl-CoA(4-) + oxaloacetate + ADP + phosphate | intracellular | 2.3.3.8, 4.1.3.6 | FBFL15_2541 | -
acetyl-CoA:enzyme N6-(dihydrolipoyl)lysine S-acetyltransferase | dihydrolipoylprotein + acetyl-CoA(4-) <=> CoA + [Dihydrolipoyllysine-residue acetyltransferase] S-acetyldihydrolipoyllysine | intracellular | 2.3.1.12 | FBFL15_2398 or FBFL15_0585 or FBFL15_1151 or FBFL15_1573 or FBFL15_2399 | -
pyruvate:ferredoxin 2-oxidoreductase (CoA-acetylating) | H(+) + CO(2) + reduced ferredoxin + acetyl-CoA(4-) <=> CoA + oxidized ferredoxin + pyruvate | intracellular | 1.2.7.-, 1.2.7.1 | FBFL15_0585 or FBFL15_1151 or FBFL15_1573 or FBFL15_2398 or FBFL15_2399 | -
2-oxoglutarate:ferredoxin oxidoreductase (decarboxylating) | 2 H(+) + CO(2) + 2 reduced ferredoxin + succinyl-CoA(5-) <=> CoA + 2 oxidized ferredoxin + 2-oxoglutarate | intracellular | 1.2.7.3 | FBFL15_0303 or FBFL15_0304 or FBFL15_1151 or FBFL15_1268 or FBFL15_1573 | -
Isocitrate:NAD+ oxidoreductase (decarboxylating) | NAD(+) + isocitrate(3-) <=> NADH(2-) + CO(2) + 2-oxoglutarate | intracellular | 1.1.1.286, 1.1.1.41 | FBFL15_2973 | -
GTP:oxaloacetate carboxy-lyase (adding GTP;phosphoenolpyruvate-forming) | H(+) + oxaloacetate + GTP <=> CO(2) + GDP(2-) + phosphoenolpyruvate | intracellular | 4.1.1.32 | FBFL15_1488 or FBFL15_1657 | -
ITP:oxaloacetate carboxy-lyase (adding ITP; phosphoenolpyruvate-forming) | H(+) + CO(2) + phosphoenolpyruvate + IDP <=> ITP(3-) + oxaloacetate | intracellular | 4.1.1.32, 4.1.1.49 | FBFL15_1488 or FBFL15_1657 | -
Succinate:CoA ligase (IDP-forming) | H(+) + phosphate + IDP + succinyl-CoA(5-) <=> CoA + succinate(2-) + ITP(3-) | intracellular | 6.2.1.4 | FBFL15_1971 or FBFL15_2079 | -
Succinate:CoA ligase (ADP-forming) | ADP + phosphate + succinyl-CoA(5-) <=> CoA + succinate(2-) + ATP | intracellular | 6.2.1.4, 6.2.1.5 | FBFL15_1971 or FBFL15_2079 | -
Succinate:CoA ligase (GDP-forming) | H(+) + CoA + succinate(2-) + GTP <=> GDP(2-) + phosphate + succinyl-CoA(5-) | intracellular | 6.2.1.4 | FBFL15_1971 or FBFL15_2079 | -
succinyl-CoA:enzyme N6-(dihydrolipoyl)lysine S-succinyltransferase | dihydrolipoylprotein + succinyl-CoA(5-) <=> CoA + [Dihydrolipoyllysine-residue succinyltransferase] S-succinyldihydrolipoyllysine | intracellular | 2.3.1.61 | FBFL15_0304 or FBFL15_1268 or FBFL15_0303 or FBFL15_1151 or FBFL15_1573 | -
Succinate:ubiquinone oxidoreductase | succinate(2-) + Ubiquinone <=> Ubiquinol + fumarate(2-) | intracellular | 1.3.5.1 | FBFL15_0102 or FBFL15_0103 or FBFL15_0104 | -
(S)-malate hydro-lyase (fumarate-forming) | H2O + fumarate(2-) <=> (S)-malate | intracellular | 4.2.1.2 | FBFL15_0324 or MetaCyc_GHGD_324_MONOMER | -
(S)-malate:NAD+ oxidoreductase | H(+) + NADH(2-) + oxaloacetate <=> NAD(+) + (S)-malate | intracellular | 1.1.1.299, 1.1.1.37, 1.1.1.38 | FBFL15_1825 or MetaCyc_GHGD_1825_MONOMER | -
enzyme N6-(dihydrolipoyl)lysine:NAD+ oxidoreductase | H(+) + NADH(2-) + Enzyme N6-(lipoyl)lysine <=> dihydrolipoylprotein + NAD(+) | intracellular | 1.8.1.4 | FBFL15_1151 or FBFL15_1573 or FBFL15_0303 or FBFL15_0304 or FBFL15_1268 or FBFL15_1498 or FBFL15_2160 or FBFL15_0585 or FBFL15_2398 or FBFL15_2399 | -
Isocitrate:NADP+ oxidoreductase | H(+) + oxalatosuccinate(3-) + NADPH <=> NADP(+) + isocitrate(3-) | intracellular | 1.1.1.42 | FBFL15_2973 | -
isocitrate hydro-lyase (cis-aconitate-forming) | H2O + cis-aconitate(3-) <=> isocitrate(3-) | intracellular | 4.2.1.3 | FBFL15_2157 | -

Genes: FBFL15_0585, FBFL15_2399, FBFL15_0831, FBFL15_0832, FBFL15_1151, FBFL15_1573, FBFL15_2398, MetaCyc_GHGD_585_MONOMER, MetaCyc_GHGD_2399_MONOMER, FBFL15_0303, FBFL15_0304, FBFL15_1268, FBFL15_1498, FBFL15_2160, FBFL15_1488, FBFL15_1657, MetaCyc_GHGD_1488_MONOMER, FBFL15_1971, FBFL15_2079, FBFL15_2973, MetaCyc_GHGD_2973_MONOMER, FBFL15_0324, MetaCyc_GHGD_324_MONOMER, FBFL15_2157, MetaCyc_GHGD_2157_MONOMER, FBFL15_2541, MetaCyc_GHGD_2541_MONOMER, FBFL15_1825, MetaCyc_GHGD_1825_MONOMER, FBFL15_0102, FBFL15_0103, FBFL15_0104

Subsystem: Citrate cycle (TCA cycle)